Cardiolipin Biosynthesis CL(16:0/16:0/18:1(11Z)/20:4(5Z,8Z,11Z,14Z)) (SMP0092461, PW093482)

Organism: Rattus norvegicus
Category: Metabolic

Reactions
1. NADH + Dihydroxyacetone phosphate + Hydrogen Ion => NAD + Glycerol 3-phosphate; enzyme: Glycerol-3-phosphate dehydrogenase [NAD(+)], cytoplasmic (Gpd1l)
2. Palmityl-CoA + Glycerol 3-phosphate => Coenzyme A + LPA(16:0/0:0); enzyme: Glycerol-3-phosphate acyltransferase 2, mitochondrial (Gpat2)
3. Palmityl-CoA + LPA(16:0/0:0) => Coenzyme A + PA(16:0/16:0); enzyme: 1-acylglycerol-3-phosphate O-acyltransferase 1
4. Transport: PA(16:0/16:0) [Mitochondrial Outer Membrane] => PA(16:0/16:0) [Mitochondrial Inner Membrane]
5. Cytidine triphosphate + PA(16:0/16:0) => Pyrophosphate + CDP-DG(16:0/16:0); enzyme: Phosphatidate cytidylyltransferase (Cds2); EC 2.7.7.41
6. Glycerol 3-phosphate + CDP-DG(16:0/16:0) => Cytidine monophosphate + PGP(16:0/16:0); enzyme: CDP-diacylglycerol--glycerol-3-phosphate 3-phosphatidyltransferase (Pgs1); EC 2.7.8.5
7. Water + PGP(16:0/16:0) => PG(16:0/16:0) + Phosphate; enzyme: Phosphatidylglycerophosphatase and protein-tyrosine phosphatase 1 (Ptpmt1)
8. PG(16:0/16:0) + CDP-DG(18:1(11Z)/20:4(5Z,8Z,11Z,14Z)) => Cytidine monophosphate + CL(16:0/16:0/18:1(11Z)/20:4(5Z,8Z,11Z,14Z)); enzyme: Cardiolipin synthase (CMP-forming) (Crls1)

Linked pathways
Glycolysis via Dihydroxyacetone phosphate

Proteins
Phosphatidate cytidylyltransferase (Cds2, G3V8W2); Phosphatidylglycerophosphatase and protein-tyrosine phosphatase 1 (Ptpmt1, G3V7B6); CDP-diacylglycerol--glycerol-3-phosphate 3-phosphatidyltransferase (Pgs1, D4A5W8); Cardiolipin synthase (CMP-forming) (Crls1, Q5U2V5); Glycerol-3-phosphate dehydrogenase [NAD(+)] (Gpd1l, D3ZAP9); Glycerol-3-phosphate acyltransferase 2, mitochondrial (Gpat2, D3ZI76); 1-acylglycerol-3-phosphate O-acyltransferase 1

Metabolites
CDP-DG(16:0/16:0); CDP-DG(18:1(11Z)/20:4(5Z,8Z,11Z,14Z)); CL(16:0/16:0/18:1(11Z)/20:4(5Z,8Z,11Z,14Z)); Coenzyme A; Cytidine monophosphate; Cytidine triphosphate; Dihydroxyacetone phosphate; Glycerol 3-phosphate; Hydrogen Ion; LPA(16:0/0:0); NAD; NADH; PA(16:0/16:0); PG(16:0/16:0); PGP(16:0/16:0); Palmityl-CoA; Phosphate; Pyrophosphate; Water

Description
Cardiolipin (CL) is an important component of the inner mitochondrial membrane where it constitutes about 20% of the total lipid composition. It is essential for the optimal function of numerous enzymes that are involved in mitochondrial energy metabolism (Wikipedia). Cardiolipin biosynthesis occurs mainly in the mitochondria, but there also exists an alternative synthesis route for CDP-diacylglycerol that takes place in the endoplasmic reticulum. This second route may supplement this pathway. All membrane-localized enzymes are coloured dark green in the image. First, dihydroxyacetone phosphate (or glycerone phosphate) from glycolysis is used by the cytosolic enzyme glycerol-3-phosphate dehydrogenase [NAD(+)] to synthesize sn-glycerol 3-phosphate. Second, the mitochondrial outer membrane enzyme glycerol-3-phosphate acyltransferase esterifies an acyl-group to the sn-1 position of sn-glycerol 3-phosphate to form 1-acyl-sn-glycerol 3-phosphate (lysophosphatidic acid or LPA). Third, the enzyme 1-acyl-sn-glycerol-3-phosphate acyltransferase converts LPA into phosphatidic acid (PA or 1,2-diacyl-sn-glycerol 3-phosphate) by esterifying an acyl-group to the sn-2 position of the glycerol backbone. PA is then transferred to the inner mitochondrial membrane to continue cardiolipin synthesis. Fourth, magnesium-dependent phosphatidate cytidylyltransferase catalyzes the conversion of PA into CDP-diacylglycerol. Fifth, CDP-diacylglycerol--glycerol-3-phosphate 3-phosphatidyltransferase synthesizes phosphatidylglycerophosphate (PGP). Sixth, phosphatidylglycerophosphatase and protein-tyrosine phosphatase dephosphorylates PGP to form phosphatidylglycerol (PG). Last, cardiolipin synthase catalyzes the synthesis of cardiolipin by transferring a phosphatidyl group from a second CDP-diacylglycerol to PG. It requires a divalent metal cation cofactor.